Isoquinoline alkaloid biosynthesis in Cutibacterium acnes TypeIA2 P acn17
Subsystem of AGORA2 Cutibacterium acnes TypeIA2 P acn17, a genome-scale metabolic model of Cutibacterium acnes TypeIA2 P acn17, version 2.01. It holds 3 reactions and 4 genes.

- 1,2-Dehydroreticulinium + NADPH ⇌ NADP+ + (R)-Reticuline in the cytosol. (R)-reticuline:NADP+ oxidoreductase, encoded by WP_002525041.1 or WP_002516174.1.
- S-Adenosyl-L-methionine + Phospholipid olefinic fatty acid ⇌ S-Adenosyl-L-homocysteine + H+ + Phospholipid methylene fatty acid in the cytosol. S-Adenosyl-L-methionine:unsaturated-phospholipid methyltransferase, encoded by TIA2EST22_RS09585.
- S-Adenosyl-L-methionine + Myricetin ⇌ S-Adenosyl-L-homocysteine + H+ + 3-O-Methylmyricetin in the cytosol. S-adenosyl-L-methionine:myricetin O-methyltransferase, encoded by WP_002524506.1.

Genes: WP_002525041.1, WP_002516174.1, TIA2EST22_RS09585, WP_002524506.1